One subsystem of Path2Models BMID000000142034, a genome-scale metabolic model of Pseudomonas putida (strain W619): 45 reactions and 108 genes.
The model assigns no subsystems; reactions are grouped by the KEGG pathway of their KEGG reaction, so a group may be only a fragment of its pathway. Arrows are two-way because the pipeline did not curate directions.

1. Acetyl-CoA:acetyl-CoA C-acetyltransferase, EC 2.3.1.16, 2.3.1.9
   CoA + acetoacetyl-CoA(4-) <=> 2 acetyl-CoA(4-)  (intracellular)
   Genes: PputW619_0803 or PputW619_2050 or PputW619_2196 or PputW619_3344 or PputW619_3456 or PputW619_4582

2. acetyl-CoA:enzyme N6-(dihydrolipoyl)lysine S-acetyltransferase, EC 2.3.1.12
   dihydrolipoylprotein + acetyl-CoA(4-) <=> CoA + [Dihydrolipoyllysine-residue acetyltransferase] S-acetyldihydrolipoyllysine  (intracellular)
   Genes: PputW619_4865 or PputW619_3510 or PputW619_3745 or PputW619_4864 or PputW619_5145

3. R03270, EC 1.2.4.1
   H(+) + [Dihydrolipoyllysine-residue acetyltransferase] S-acetyldihydrolipoyllysine + Thiamine diphosphate <=> 2-Hydroxyethyl-ThPP + Enzyme N6-(lipoyl)lysine  (intracellular)
   Genes: PputW619_4864 or PputW619_3510 or PputW619_3745 or PputW619_4865 or PputW619_5145

4. pyruvate:thiamin diphosphate acetaldehydetransferase (decarboxylating), EC 1.2.4.1, 2.2.1.6, 4.1.1.1
   H(+) + H(+) + pyruvate + Thiamine diphosphate <=> CO(2) + 2-Hydroxyethyl-ThPP  (intracellular)
   Genes: PputW619_4864 or PputW619_0754 or PputW619_0755 or PputW619_1035 or PputW619_1174 or PputW619_3510 or PputW619_3745 or PputW619_4865 or PputW619_5145 or MetaCyc_GHHJ_4947_MONOMER

5. ATP:oxaloacetate carboxy-lyase (transphosphorylating;phosphoenolpyruvate-forming), EC 4.1.1.49
   CO(2) + ADP + phosphoenolpyruvate <=> ATP + oxaloacetate  (intracellular)
   Genes: PputW619_4959 or PputW619_4112 or MetaCyc_GHHJ_5044_MONOMER

6. Pyruvate:carbon-dioxide ligase (ADP-forming), EC 6.4.1.1
   pyruvate + ATP + bicarbonate <=> H(+) + oxaloacetate + ADP + phosphate  (intracellular)
   Genes: PputW619_5124 or PputW619_5125 or MetaCyc_GHHJ_5220_MONOMER

7. phosphate:oxaloacetate carboxy-lyase (adding phosphate;phosphoenolpyruvate-forming), EC 4.1.1.31
   H(+) + oxaloacetate + phosphate <=> CO(2) + H2O + phosphoenolpyruvate  (intracellular)
   Genes: PputW619_4112 or PputW619_4959

8. (S)-Malate:NADP+ oxidoreductase(oxaloacetate-decarboxylating), EC 1.1.1.38, 1.1.1.39, 1.1.1.40, 4.1.1.3
   CO(2) + pyruvate + NADPH <=> NADP(+) + (S)-malate  (intracellular)
   Genes: PputW619_0380 or PputW619_2300 or MetaCyc_GHHJ_2850_MONOMER or MetaCyc_GHHJ_381_MONOMER or MetaCyc_GHHJ_2346_MONOMER

9. (S)-malate hydro-lyase (fumarate-forming), EC 4.2.1.2
   H2O + fumarate(2-) <=> (S)-malate  (intracellular)
   Genes: PputW619_1000 or PputW619_1362 or PputW619_4271 or MetaCyc_GHHJ_1383_MONOMER or MetaCyc_GHHJ_4333_MONOMER or MetaCyc_GHHJ_2884_MONOMER

10. (S)-Malate:(acceptor) oxidoreductase, EC 1.1.5.4, 1.1.99.16
   H(+) + FAD + (S)-malate <=> H(+) + FADH2 + oxaloacetate  (intracellular)
   Genes: PputW619_3915 or PputW619_4438

11. (S)-Lactate:oxaloacetate oxidoreductase, EC 1.1.99.7
   pyruvate + (S)-malate <=> (S)-lactate + oxaloacetate  (intracellular)
   Genes: PputW619_0695

12. (S)-lactaldehyde:NAD+ oxidoreductase, EC 1.2.1.-, 1.2.1.21, 1.2.1.22
   H2O + (S)-lactaldehyde + NAD(+) <=> 2 H(+) + NADH(2-) + (S)-lactate  (intracellular)
   Genes: PputW619_2695

13. (S)-Lactate:ferricytochrome-c 2-oxidoreductase, EC 1.1.2.3
   2 H(+) + pyruvate + 2 ferrocytochrome c <=> (S)-lactate + 2 ferricytochrome c  (intracellular)
   Genes: PputW619_0695

14. (S)-Lactate:NAD+ oxidoreductase, EC 1.1.1.27
   H(+) + NADH(2-) + pyruvate <=> (S)-lactate + NAD(+)  (intracellular)
   Genes: PputW619_0695 or MetaCyc_GHHJ_698_MONOMER or MetaCyc_GHHJ_2850_MONOMER

15. Acetaldehyde:NAD+ oxidoreductase, EC 1.17.1.4, 1.2.1.18, 1.2.1.19, 1.2.1.21, 1.2.1.22, 1.2.1.24, 1.2.1.28, 1.2.1.3, 1.2.1.31, 1.2.1.32, 1.2.1.36, 1.2.1.39, 1.2.1.41, 1.2.1.46, 1.2.1.47, 1.2.1.48, 1.2.1.5, 1.2.1.69, 1.2.1.8, 1.5.1.12
   H2O + acetaldehyde + NAD(+) <=> 2 H(+) + NADH(2-) + acetate  (intracellular)
   Genes: PputW619_0213 or PputW619_0597 or PputW619_2290 or MetaCyc_GHHJ_192_MONOMER or MetaCyc_GHHJ_213_MONOMER or MetaCyc_GHHJ_346_MONOMER or MetaCyc_GHHJ_599_MONOMER or MetaCyc_GHHJ_2029_MONOMER or MetaCyc_GHHJ_2044_MONOMER or MetaCyc_GHHJ_2054_MONOMER or MetaCyc_GHHJ_2094_MONOMER or MetaCyc_GHHJ_2303_MONOMER or MetaCyc_GHHJ_2332_MONOMER or MetaCyc_GHHJ_2683_MONOMER or MetaCyc_GHHJ_2739_MONOMER or MetaCyc_GHHJ_2861_MONOMER or MetaCyc_GHHJ_2916_MONOMER or MetaCyc_GHHJ_2938_MONOMER or MetaCyc_GHHJ_2970_MONOMER or MetaCyc_GHHJ_3155_MONOMER or MetaCyc_GHHJ_4539_MONOMER

16. pyruvate:ubiquinone oxidoreductase, EC 1.2.5.1
   H2O + pyruvate + Ubiquinone <=> CO(2) + acetate + Ubiquinol  (intracellular)
   Genes: PputW619_2979

17. Acetyl-CoA hydrolase, EC 3.1.2.1
   H2O + acetyl-CoA(4-) <=> H(+) + CoA + acetate  (intracellular)
   Genes: PputW619_5073 or MetaCyc_GHHJ_5168_MONOMER

18. ATP:acetate adenylyltransferase, EC 6.2.1.1
   H(+) + acetate + ATP <=> diphosphate(3-) + acetyl AMP  (intracellular)
   Genes: PputW619_0731 or PputW619_3458 or PputW619_3776

19. acetyl adenylate:CoA acetyltransferase, EC 6.2.1.1
   H(+) + AMP + acetyl-CoA(4-) <=> CoA + acetyl AMP  (intracellular)
   Genes: PputW619_0731 or PputW619_3458 or PputW619_3776

20. Acetaldehyde:NADP+ oxidoreductase, EC 1.2.1.3, 1.2.1.4, 1.2.1.5
   H2O + NADP(+) + acetaldehyde <=> 2 H(+) + acetate + NADPH  (intracellular)
   Genes: PputW619_0213 or PputW619_0597 or PputW619_2290 or MetaCyc_GHHJ_2029_MONOMER or MetaCyc_GHHJ_2054_MONOMER

21. Acetate:CoA ligase (ADP-forming), EC 6.2.1.13
   CoA + acetate + ATP <=> acetyl-CoA(4-) + ADP + phosphate  (intracellular)
   Genes: PputW619_0731 or PputW619_3458 or PputW619_3776 or MetaCyc_GHHJ_736_MONOMER or MetaCyc_GHHJ_3833_MONOMER

22. acetyl-CoA:3-methyl-2-oxobutanoate C-acetyltransferase (thioester-hydrolysing, carboxymethyl-forming), EC 2.3.3.13, 4.1.3.12
   H2O + acetyl-CoA(4-) + 3-methyl-2-oxobutanoate <=> H(+) + CoA + (2S)-2-isopropylmalate(2-)  (intracellular)
   Genes: PputW619_4199 or MetaCyc_GHHJ_4261_MONOMER

23. acetaldehyde:NAD+ oxidoreductase (CoA-acetylating), EC 1.2.1.10
   H(+) + NADH(2-) + acetyl-CoA(4-) <=> CoA + acetaldehyde + NAD(+)  (intracellular)
   Genes: PputW619_1983 or PputW619_2008 or MetaCyc_GHHJ_192_MONOMER or MetaCyc_GHHJ_213_MONOMER or MetaCyc_GHHJ_346_MONOMER or MetaCyc_GHHJ_599_MONOMER or MetaCyc_GHHJ_2029_MONOMER or MetaCyc_GHHJ_2044_MONOMER or MetaCyc_GHHJ_2054_MONOMER or MetaCyc_GHHJ_2094_MONOMER or MetaCyc_GHHJ_2303_MONOMER or MetaCyc_GHHJ_2332_MONOMER or MetaCyc_GHHJ_2683_MONOMER or MetaCyc_GHHJ_2739_MONOMER or MetaCyc_GHHJ_2861_MONOMER or MetaCyc_GHHJ_2916_MONOMER or MetaCyc_GHHJ_2938_MONOMER or MetaCyc_GHHJ_2970_MONOMER or MetaCyc_GHHJ_3155_MONOMER or MetaCyc_GHHJ_4539_MONOMER

24. enzyme N6-(dihydrolipoyl)lysine:NAD+ oxidoreductase, EC 1.8.1.4
   H(+) + NADH(2-) + Enzyme N6-(lipoyl)lysine <=> dihydrolipoylprotein + NAD(+)  (intracellular)
   Genes: PputW619_3510 or PputW619_3745 or PputW619_5145 or PputW619_3511 or PputW619_3512 or PputW619_3742 or PputW619_3743 or PputW619_3744 or PputW619_4864 or PputW619_4865

25. pyruvaldehyde:NAD+ oxidoreductase, EC 1.2.1.22, 1.2.1.23, 1.2.1.8
   H2O + methylglyoxal + NAD(+) <=> 2 H(+) + NADH(2-) + pyruvate  (intracellular)
   Genes: PputW619_2695

26. (R)-Lactate:NAD+ oxidoreductase, EC 1.1.1.28
   H(+) + NADH(2-) + pyruvate <=> (R)-lactate + NAD(+)  (intracellular)
   Genes: PputW619_1211 or MetaCyc_GHHJ_1228_MONOMER

27. (R)-S-Lactoylglutathione hydrolase, EC 3.1.2.6
   H(+) + (R)-lactate + glutathione <=> (R)-S-lactoylglutathionate(1-) + H2O  (intracellular)
   Genes: PputW619_3469 or MetaCyc_GHHJ_3520_MONOMER

28. (R)-S-Lactoylglutathione methylglyoxal-lyase (isomerizing), EC 4.4.1.5
   methylglyoxal + glutathione <=> (R)-S-lactoylglutathionate(1-)  (intracellular)
   Genes: PputW619_2101 or MetaCyc_GHHJ_2147_MONOMER

29. (R)-Lactaldehyde:NAD+ 2-oxidoreductase, EC 1.2.1.21, 1.2.1.23
   H2O + NAD(+) + (R)-lactaldehyde <=> 2 H(+) + NADH(2-) + (R)-lactate  (intracellular)

30. (S)-malate:NAD+ oxidoreductase (decarboxylating), EC 1.1.1.38, 1.1.1.39, 1.1.1.40, 4.1.1.3
   NAD(+) + (S)-malate <=> NADH(2-) + CO(2) + pyruvate  (intracellular)
   Genes: PputW619_0380 or PputW619_2300 or MetaCyc_GHHJ_2850_MONOMER

31. pyruvate:ferredoxin 2-oxidoreductase (CoA-acetylating), EC 1.2.7.-, 1.2.7.1
   H(+) + CO(2) + reduced ferredoxin + acetyl-CoA(4-) <=> CoA + oxidized ferredoxin + pyruvate  (intracellular)
   Genes: PputW619_3510 or PputW619_3745 or PputW619_4864 or PputW619_4865 or PputW619_5145

32. ATP:pyruvate 2-O-phosphotransferase, EC 2.7.1.40
   pyruvate + ATP <=> H(+) + ADP + phosphoenolpyruvate  (intracellular)
   Genes: PputW619_1002 or PputW619_2308 or PputW619_3626 or PputW619_4329 or PputW619_1600 or MetaCyc_GHHJ_1013_MONOMER or MetaCyc_GHHJ_2354_MONOMER or MetaCyc_GHHJ_3678_MONOMER

33. ATP:pyruvate,water phosphotransferase, EC 2.7.9.2
   H2O + pyruvate + ATP <=> 2 H(+) + AMP + phosphoenolpyruvate + phosphate  (intracellular)
   Genes: PputW619_1600 or PputW619_1002 or PputW619_2308 or PputW619_3626 or MetaCyc_GHHJ_1638_MONOMER

34. NTP:pyruvate O2-phosphotransferase, EC 2.7.1.40
   pyruvate + ribonucleoside triphosphate <=> ribonucleoside diphosphate + phosphoenolpyruvate  (intracellular)
   Genes: PputW619_1002 or PputW619_2308 or PputW619_3626 or PputW619_1600

35. GTP:oxaloacetate carboxy-lyase (adding GTP;phosphoenolpyruvate-forming), EC 4.1.1.32
   H(+) + oxaloacetate + GTP <=> CO(2) + GDP(2-) + phosphoenolpyruvate  (intracellular)
   Genes: PputW619_4112 or PputW619_4959

36. ITP:oxaloacetate carboxy-lyase (adding ITP; phosphoenolpyruvate-forming), EC 4.1.1.32, 4.1.1.49
   H(+) + CO(2) + phosphoenolpyruvate + IDP <=> ITP(3-) + oxaloacetate  (intracellular)
   Genes: PputW619_4112 or PputW619_4959

37. oxaloacetate carboxy-lyase (pyruvate-forming), EC 1.1.1.38, 1.1.1.40, 4.1.1.-, 4.1.1.3
   H(+) + oxaloacetate <=> CO(2) + pyruvate  (intracellular)
   Genes: PputW619_5124 or PputW619_5125 or MetaCyc_GHHJ_5219_MONOMER

38. Acetyl-CoA:formate C-acetyltransferase, EC 1.97.1.4, 2.3.1.54
   CoA + pyruvate <=> acetyl-CoA(4-) + formate  (intracellular)
   Genes: PputW619_3510 or PputW619_3745 or PputW619_4864 or PputW619_4865 or PputW619_5145

39. acetyl-CoA:phosphate acetyltransferase, EC 2.3.1.8
   CoA + acetyl phosphate(2-) <=> acetyl-CoA(4-) + phosphate  (intracellular)
   Genes: PputW619_4415 or MetaCyc_GHHJ_4478_MONOMER

40. acetyl-CoA:glyoxylate C-acetyltransferase (thioester-hydrolysing, carboxymethyl-forming), EC 2.3.3.9, 4.1.3.2
   H2O + acetyl-CoA(4-) + glyoxylate <=> H(+) + CoA + (S)-malate  (intracellular)
   Genes: PputW619_2302 or PputW619_4846 or MetaCyc_GHHJ_2348_MONOMER or MetaCyc_GHHJ_4929_MONOMER

41. (S)-malate:NAD+ oxidoreductase, EC 1.1.1.299, 1.1.1.37, 1.1.1.38
   H(+) + NADH(2-) + oxaloacetate <=> NAD(+) + (S)-malate  (intracellular)
   Genes: MetaCyc_GHHJ_4256_MONOMER

42. (S)-malate:NADP+ oxidoreductase, EC 1.1.1.299, 1.1.1.82
   H(+) + oxaloacetate + NADPH <=> NADP(+) + (S)-malate  (intracellular)
   Genes: MetaCyc_GHHJ_2850_MONOMER

43. Acetyl-CoA:carbon-dioxide ligase (ADP-forming), EC 6.4.1.2
   H(+) + malonyl-CoA(5-) + ADP + phosphate <=> acetyl-CoA(4-) + ATP + bicarbonate  (intracellular)
   Genes: PputW619_1557 or PputW619_4066 or PputW619_4606 or PputW619_4607

44. ATP:acetate phosphotransferase, EC 2.7.2.1, 2.7.2.15
   acetyl phosphate(2-) + ADP <=> acetate + ATP  (intracellular)
   Genes: MetaCyc_GHHJ_4224_MONOMER

45. Succinate:ubiquinone oxidoreductase, EC 1.3.5.1
   succinate(2-) + Ubiquinone <=> Ubiquinol + fumarate(2-)  (intracellular)
   Genes: PputW619_3513 or PputW619_3514 or PputW619_3515 or PputW619_3516

Genes: PputW619_0213, PputW619_0597, PputW619_2290, MetaCyc_GHHJ_192_MONOMER, MetaCyc_GHHJ_213_MONOMER, MetaCyc_GHHJ_346_MONOMER, MetaCyc_GHHJ_599_MONOMER, MetaCyc_GHHJ_2029_MONOMER, MetaCyc_GHHJ_2044_MONOMER, MetaCyc_GHHJ_2054_MONOMER, MetaCyc_GHHJ_2094_MONOMER, MetaCyc_GHHJ_2303_MONOMER, MetaCyc_GHHJ_2332_MONOMER, MetaCyc_GHHJ_2683_MONOMER, MetaCyc_GHHJ_2739_MONOMER, MetaCyc_GHHJ_2861_MONOMER, MetaCyc_GHHJ_2916_MONOMER, MetaCyc_GHHJ_2938_MONOMER, MetaCyc_GHHJ_2970_MONOMER, MetaCyc_GHHJ_3155_MONOMER, MetaCyc_GHHJ_4539_MONOMER, PputW619_4864, PputW619_0754, PputW619_0755, PputW619_1035, PputW619_1174, PputW619_3510, PputW619_3745, PputW619_4865, PputW619_5145, MetaCyc_GHHJ_4947_MONOMER, PputW619_1002, PputW619_2308, PputW619_3626, PputW619_4329, PputW619_1600, MetaCyc_GHHJ_1013_MONOMER, MetaCyc_GHHJ_2354_MONOMER, MetaCyc_GHHJ_3678_MONOMER, PputW619_3511, PputW619_3512, PputW619_3742, PputW619_3743, PputW619_3744, PputW619_4959, PputW619_4112, MetaCyc_GHHJ_5044_MONOMER, PputW619_1000, PputW619_1362, PputW619_4271, MetaCyc_GHHJ_1383_MONOMER, MetaCyc_GHHJ_4333_MONOMER, MetaCyc_GHHJ_2884_MONOMER, PputW619_5124, PputW619_5125, MetaCyc_GHHJ_5220_MONOMER, PputW619_0803, PputW619_2050, PputW619_2196, PputW619_3344, PputW619_3456, PputW619_4582, PputW619_4199, MetaCyc_GHHJ_4261_MONOMER, PputW619_1983, PputW619_2008, PputW619_4415, MetaCyc_GHHJ_4478_MONOMER, MetaCyc_GHHJ_1638_MONOMER, PputW619_2695, PputW619_2101, MetaCyc_GHHJ_2147_MONOMER, PputW619_1211, MetaCyc_GHHJ_1228_MONOMER, PputW619_3469, MetaCyc_GHHJ_3520_MONOMER, PputW619_0380, PputW619_2300, MetaCyc_GHHJ_2850_MONOMER, MetaCyc_GHHJ_381_MONOMER, MetaCyc_GHHJ_2346_MONOMER, PputW619_3915, PputW619_4438, PputW619_2302, PputW619_4846, MetaCyc_GHHJ_2348_MONOMER, MetaCyc_GHHJ_4929_MONOMER, PputW619_0695, PputW619_2979, PputW619_0731, PputW619_3458, PputW619_3776, PputW619_5073, MetaCyc_GHHJ_5168_MONOMER, PputW619_1557, PputW619_4066, PputW619_4606, PputW619_4607, MetaCyc_GHHJ_698_MONOMER, MetaCyc_GHHJ_5219_MONOMER, MetaCyc_GHHJ_736_MONOMER, MetaCyc_GHHJ_3833_MONOMER, PputW619_3513, PputW619_3514, PputW619_3515, PputW619_3516, MetaCyc_GHHJ_4256_MONOMER, MetaCyc_GHHJ_4224_MONOMER

Subsystem: Pyruvate metabolism